Cardiolipin Biosynthesis CL(18:1(9Z)/22:5(4Z,7Z,10Z,13Z,16Z)/18:0/14:0) (PW299019)

Organism: Mus musculus
Category: Metabolic
Propagated by homology from PW217646

Summary:
Cardiolipin (CL) is an important component of the inner mitochondrial membrane where it constitutes about 20% of the total lipid composition. It is essential for the optimal function of numerous enzymes that are involved in mitochondrial energy metabolism (Wikipedia). Cardiolipin biosynthesis occurs mainly in the mitochondria, but there also exists an alternative synthesis route for CDP-diacylglycerol that takes place in the endoplasmic reticulum. This second route may supplement this pathway. All membrane-localized enzymes are coloured dark green in the image. First, dihydroxyacetone phosphate (or glycerone phosphate) from glycolysis is used by the cytosolic enzyme glycerol-3-phosphate dehydrogenase [NAD(+)] to synthesize sn-glycerol 3-phosphate. Second, the mitochondrial outer membrane enzyme glycerol-3-phosphate acyltransferase esterifies an acyl-group to the sn-1 position of sn-glycerol 3-phosphate to form 1-acyl-sn-glycerol 3-phosphate (lysophosphatidic acid or LPA). Third, the enzyme 1-acyl-sn-glycerol-3-phosphate acyltransferase converts LPA into phosphatidic acid (PA or 1,2-diacyl-sn-glycerol 3-phosphate) by esterifying an acyl-group to the sn-2 position of the glycerol backbone. PA is then transferred to the inner mitochondrial membrane to continue cardiolipin synthesis. Fourth, magnesium-dependent phosphatidate cytidylyltransferase catalyzes the conversion of PA into CDP-diacylglycerol. Fifth, CDP-diacylglycerol--glycerol-3-phosphate 3-phosphatidyltransferase synthesizes phosphatidylglycerophosphate (PGP). Sixth, phosphatidylglycerophosphatase and protein-tyrosine phosphatase dephosphorylates PGP to form phosphatidylglycerol (PG). Last, cardiolipin synthase catalyzes the synthesis of cardiolipin by transferring a phosphatidyl group from a second CDP-diacylglycerol to PG. It requires a divalent metal cation cofactor.

Proteins:
Glycerol-3-phosphate dehydrogenase [NAD(+)], cytoplasmic (Gpd1, P13707); Glycerol-3-phosphate dehydrogenase [NAD(+)], cytoplasmic (Gpd1, Q5DTS5); 1-Acyl-sn-glycerol-3-phosphate acyltransferase epsilon (Agpat5, Q9D1E8); 1-acyl-sn-glycerol-3-phosphate acyltransferase epsilon (Agpat5, Q8CGN6); Phosphatidate cytidylyltransferase 2 (Cds2, Q99L43); Phosphatidate cytidylyltransferase 2 (Cds2, Q6NSU1); CDP-diacylglycerol--glycerol-3-phosphate 3-phosphatidyltransferase, mitochondrial (Pgs1, Q8BHF7); CDP-diacylglycerol--glycerol-3-phosphate 3-phosphatidyltransferase, mitochondrial (Pgs1, Q8R4R7); Phosphatidylglycerophosphatase and protein-tyrosine phosphatase 1 (Ptpmt1, Q66GT5); Phosphatidylglycerophosphatase and protein-tyrosine phosphatase 1 (Ptpmt1, Q9D622); Glycerol-3-phosphate acyltransferase; Cardiolipin synthase

Genes in the diagram:
Gpam, Crls1

Metabolites:
CDP-DG(18:0/14:0); CDP-DG(18:1(9Z)/22:5(4Z,7Z,10Z,13Z,16Z)); Coenzyme A; Cytidine monophosphate; Cytidine triphosphate; Dihydroxyacetone phosphate; Glycerol 3-phosphate; Hydrogen Ion; LysoPA(18:1(9Z)/0:0); NAD; NADH; Oleoyl-CoA; Osbondoyl-CoA; PA(18:1(9Z)/22:5(4Z,7Z,10Z,13Z,16Z)); PG(16:0/16:0); PGP(18:1(9Z)/22:5(4Z,7Z,10Z,13Z,16Z)); Phosphate; Pyrophosphate; Water

Reactions among these elements:
1. Dihydroxyacetone phosphate + NADH => Glycerol 3-phosphate + NAD; enzyme: Glycerol-3-phosphate dehydrogenase [NAD(+)], cytoplasmic (Gpd1)
2. Oleoyl-CoA + Glycerol 3-phosphate => Coenzyme A + LysoPA(18:1(9Z)/0:0); enzyme: Glycerol-3-phosphate acyltransferase (Gpam), glycerol-3-phosphate acyltransferase
3. LysoPA(18:1(9Z)/0:0) + Osbondoyl-CoA => PA(18:1(9Z)/22:5(4Z,7Z,10Z,13Z,16Z)) + Coenzyme A; enzyme: 1-Acyl-sn-glycerol-3-phosphate acyltransferase epsilon (Agpat5)
4. Cytidine triphosphate + PA(18:1(9Z)/22:5(4Z,7Z,10Z,13Z,16Z)) => Pyrophosphate + CDP-DG(18:1(9Z)/22:5(4Z,7Z,10Z,13Z,16Z)); enzyme: Phosphatidate cytidylyltransferase 2 (Cds2)
5. CDP-DG(18:1(9Z)/22:5(4Z,7Z,10Z,13Z,16Z)) + Glycerol 3-phosphate => PGP(18:1(9Z)/22:5(4Z,7Z,10Z,13Z,16Z)) + Cytidine monophosphate; enzyme: CDP-diacylglycerol--glycerol-3-phosphate 3-phosphatidyltransferase, mitochondrial (Pgs1)